Peptide metabolism in Staphylococcus epidermidis NIHLM015
Subsystem of AGORA2 Staphylococcus epidermidis NIHLM015, a genome-scale metabolic model of Staphylococcus epidermidis NIHLM015, version 2.01. It holds 18 reactions and 4 genes.

- L-alanyl-L-aspartate + H2O <=> L-alanine + L-aspartate in the cytosol. Hydrolysis of L-alanyl-L-aspartate (EC 3.4.11.23), encoded by (WP_002447444.1 or HMPREF9978_RS05200) or HMPREF9978_RS09825 or HMPREF9978_RS06965.
- L-alanyl-L-glutamine + H2O <=> L-alanine + L-glutamine in the cytosol. Hydrolysis of L-alanyl-L-glutamine (EC 3.4.11.23), encoded by (WP_002447444.1 or HMPREF9978_RS05200) or HMPREF9978_RS09825 or HMPREF9978_RS06965.
- L-alanyl-L-glutamate + H2O <=> L-alanine + L-glutamate in the cytosol. Hydrolysis of L-alanyl-L-glutamate (EC 3.4.11.23), encoded by (WP_002447444.1 or HMPREF9978_RS05200) or HMPREF9978_RS09825 or HMPREF9978_RS06965.
- L-alanylglycine + H2O <=> L-alanine + Glycine in the cytosol. Hydrolysis of L-alanylglycine (EC 3.4.11.23), encoded by (HMPREF9978_RS05200 or WP_002447444.1) or HMPREF9978_RS09825 or HMPREF9978_RS06965.
- L-alanyl-L-histidine + H2O <=> L-alanine + L-histidine in the cytosol. Hydrolysis of L-alanyl-L-histidine (EC 3.4.11.23), encoded by (WP_002447444.1 or HMPREF9978_RS05200) or HMPREF9978_RS09825 or HMPREF9978_RS06965.
- L-alanyl-L-leucine + H2O <=> L-alanine + L-leucine in the cytosol. Hydrolysis of L-alanyl-L-leucine (EC 3.4.11.23), encoded by (WP_002447444.1 or HMPREF9978_RS05200) or HMPREF9978_RS09825 or HMPREF9978_RS06965.
- L-alanyl-L-threonine + H2O <=> L-alanine + L-threonine in the cytosol. Hydrolysis of L-alanyl-L-threonine (EC 3.4.11.23), encoded by (HMPREF9978_RS05200 or WP_002447444.1) or HMPREF9978_RS09825 or HMPREF9978_RS06965.
- H2O + L-methionyl-L-alanine <=> L-alanine + L-methionine in the cytosol. Hydrolysis of L-methionyl-L-alanine (EC 3.4.11.23), encoded by (WP_002447444.1 or HMPREF9978_RS05200) or HMPREF9978_RS09825 or HMPREF9978_RS06965.
- Glycyl-L-methionine + H2O <=> Glycine + L-methionine in the cytosol. Hydrolysis of Glycyl-L-methionine (EC 3.4.11.23), encoded by (HMPREF9978_RS05200 or WP_002447444.1) or HMPREF9978_RS09825 or HMPREF9978_RS06965.
- Glycyl-L-asparagine + H2O <=> L-asparagine + Glycine in the cytosol. Hydrolysis of Glycyl-L-asparagine (EC 3.4.11.23), encoded by (HMPREF9978_RS05200 or WP_002447444.1) or HMPREF9978_RS09825 or HMPREF9978_RS06965.
- Glycyl-L-aspartate + H2O <=> L-aspartate + Glycine in the cytosol. Hydrolysis of Glycyl-L-aspartate (EC 3.4.11.23), encoded by (HMPREF9978_RS05200 or WP_002447444.1) or HMPREF9978_RS09825 or HMPREF9978_RS06965.
- Glycyl-L-glutamine + H2O <=> L-glutamine + Glycine in the cytosol. Hydrolysis of Glycyl-L-glutamine (EC 3.4.11.23), encoded by (HMPREF9978_RS05200 or WP_002447444.1) or HMPREF9978_RS09825 or HMPREF9978_RS06965.
- Glycyl-L-glutamate + H2O <=> L-glutamate + Glycine in the cytosol. Hydrolysis of Glycyl-L-glutamate (EC 3.4.11.23), encoded by (HMPREF9978_RS05200 or WP_002447444.1) or HMPREF9978_RS09825 or HMPREF9978_RS06965.
- Glycylleucine + H2O <=> Glycine + L-leucine in the cytosol. Hydrolysis of Glycylleucine (EC 3.4.11.2), encoded by (HMPREF9978_RS05200 or WP_002447444.1) or HMPREF9978_RS09825 or HMPREF9978_RS06965.
- Glycylphenylalanine + H2O <=> Glycine + L-phenylalanine in the cytosol. Hydrolysis of Glycylphenylalanine (EC 3.4.11.2), encoded by (HMPREF9978_RS05200 or WP_002447444.1) or HMPREF9978_RS09825 or HMPREF9978_RS06965.
- Glycylproline + H2O <=> Glycine + L-proline in the cytosol. Hydrolysis of Prolylglycine (EC 3.4.13.18), encoded by (HMPREF9978_RS05200 or WP_002447444.1) or HMPREF9978_RS09825 or HMPREF9978_RS06965.
- Glycyl-L-tyrosine + H2O <=> Glycine + L-tyrosine in the cytosol. Hydrolysis of Glycyl-L-tyrosine (EC 3.4.11.23), encoded by (WP_002447444.1 or HMPREF9978_RS05200) or HMPREF9978_RS09825 or HMPREF9978_RS06965.
- Gly-Cys + H2O => L-cysteine + Glycine in the cytosol. Gly-Cys aminopeptidase, encoded by (HMPREF9978_RS05200 or WP_002447444.1) or HMPREF9978_RS09825 or HMPREF9978_RS06965.